Cardiolipin Biosynthesis CL(16:1(9Z)/18:1(9Z)/18:2(9Z,12Z)/14:0) (SMP0210072)

Organism: Homo sapiens
Category: Metabolite Pathway / Metabolic

Summary:
Cardiolipin (CL) is an important component of the inner mitochondrial membrane where it constitutes about 20% of the total lipid composition. It is essential for the optimal function of numerous enzymes that are involved in mitochondrial energy metabolism (Wikipedia). Cardiolipin biosynthesis occurs mainly in the mitochondria, but there also exists an alternative synthesis route for CDP-diacylglycerol that takes place in the endoplasmic reticulum. This second route may supplement this pathway. All membrane-localized enzymes are coloured dark green in the image. First, dihydroxyacetone phosphate (or glycerone phosphate) from glycolysis is used by the cytosolic enzyme glycerol-3-phosphate dehydrogenase [NAD(+)] to synthesize sn-glycerol 3-phosphate. Second, the mitochondrial outer membrane enzyme glycerol-3-phosphate acyltransferase esterifies an acyl-group to the sn-1 position of sn-glycerol 3-phosphate to form 1-acyl-sn-glycerol 3-phosphate (lysophosphatidic acid or LPA). Third, the enzyme 1-acyl-sn-glycerol-3-phosphate acyltransferase converts LPA into phosphatidic acid (PA or 1,2-diacyl-sn-glycerol 3-phosphate) by esterifying an acyl-group to the sn-2 position of the glycerol backbone. PA is then transferred to the inner mitochondrial membrane to continue cardiolipin synthesis. Fourth, magnesium-dependent phosphatidate cytidylyltransferase catalyzes the conversion of PA into CDP-diacylglycerol. Fifth, CDP-diacylglycerol--glycerol-3-phosphate 3-phosphatidyltransferase synthesizes phosphatidylglycerophosphate (PGP). Sixth, phosphatidylglycerophosphatase and protein-tyrosine phosphatase dephosphorylates PGP to form phosphatidylglycerol (PG). Last, cardiolipin synthase catalyzes the synthesis of cardiolipin by transferring a phosphatidyl group from a second CDP-diacylglycerol to PG. It requires a divalent metal cation cofactor.

Reactions among these elements:
1. Dihydroxyacetone phosphate + NADH => Glycerol 3-phosphate + NAD; catalyst: Glycerol-3-phosphate dehydrogenase [NAD(+)], cytoplasmic (GPD1)
2. LysoPA(16:1(9Z)/0:0) + Oleoyl-CoA => PA(16:1(9Z)/18:1(9Z)) + Coenzyme A; catalyst: 1-Acyl-sn-glycerol-3-phosphate acyltransferase epsilon (AGPAT5)
3. Cytidine triphosphate + PA(16:1(9Z)/18:1(9Z)) => Pyrophosphate + CDP-DG(16:1(9Z)/18:1(9Z)); catalyst: Phosphatidate cytidylyltransferase 2 (CDS2)
4. CDP-DG(16:1(9Z)/18:1(9Z)) + Glycerol 3-phosphate => PGP(16:1(9Z)/18:1(9Z)) + Cytidine monophosphate; catalyst: CDP-diacylglycerol--glycerol-3-phosphate 3-phosphatidyltransferase, mitochondrial (PGS1)

Proteins:
Glycerol-3-phosphate dehydrogenase [NAD(+)], cytoplasmic (GPD1, P21695); 1-Acyl-sn-glycerol-3-phosphate acyltransferase epsilon (AGPAT5, Q9NUQ2); Phosphatidate cytidylyltransferase 2 (CDS2, O95674); CDP-diacylglycerol--glycerol-3-phosphate 3-phosphatidyltransferase, mitochondrial (PGS1, Q32NB8); Phosphatidylglycerophosphatase and protein-tyrosine phosphatase 1 (PTPMT1, Q8WUK0); Cardiolipin synthase (CRLS1, Q9UJA2)

Metabolites:
CDP-DG(16:1(9Z)/18:1(9Z)); Cytidine monophosphate; Cytidine triphosphate; Dihydroxyacetone phosphate; Glycerol 3-phosphate; LysoPA(16:1(9Z)/0:0); NAD; NADH; Oleoyl-CoA; PA(16:1(9Z)/18:1(9Z)); PG(16:0/16:0); PGP(16:1(9Z)/18:1(9Z))

References:
PMID 16678169, PMID 21173190, PMID 22409430, PMID 16460752, PMID 24549054, PMID 7772607, PMID 14702039, PMID 17974005